A KEGG organism pathway
Organism: Vibrio neocaledonicus (Prokaryotes > Bacteria > other Gammaproteobacteria > Vibrio)
Projected from a reference pathway through KEGG orthologs, so not all of it need apply to this organism.
Only part of this genome's gene assignments is listed here. (part 2 of 3)

## Reaction sequence 15 (genes listed for only part of it)
(7) Uroporphyrinogen III <=> Coproporphyrinogen III. Reaction R03197.
(8) Coproporphyrinogen III <=> Protoporphyrinogen IX. Coproporphyrinogen III + Oxygen <=> Protoporphyrinogen IX + 2 CO2 + 2 H2O (R03220, EC 1.3.3.3). Catalysed by coproporphyrinogen III oxidase: D3H41_16485. Alternatively: Coproporphyrinogen III + 2 S-Adenosyl-L-methionine <=> Protoporphyrinogen IX + 2 CO2 + 2 L-Methionine + 2 5'-Deoxyadenosine (R06895, EC 1.3.98.3). Catalysed by oxygen-independent coproporphyrinogen III oxidase: hemN (D3H41_00555).
(9) Protoporphyrinogen IX <=> Protoporphyrin. Protoporphyrinogen IX + 3 Quinone <=> Protoporphyrin + 3 Hydroquinone (R09489, EC 1.3.5.3). Catalysed by menaquinone-dependent protoporphyrinogen oxidase: D3H41_00110.
(10) Protoporphyrin <=> Heme. Protoporphyrin + Fe2+ <=> Heme + 2 H+ (R00310, EC 4.98.1.1). Catalysed by protoporphyrin/coproporphyrin ferrochelatase: D3H41_04205.

## Reaction sequence 16 (genes listed for only part of it)
(1) L-Aspartate <=> 4-Phospho-L-aspartate. Reaction R00480 (D3H41_07005, D3H41_13785, lysC, D3H41_02320, D3H41_15025), as in step 1 of reaction sequence 10.
(2) 4-Phospho-L-aspartate <=> L-Aspartate 4-semialdehyde. Reaction R02291 (asd, D3H41_11935), as in step 2 of reaction sequence 10.
(3) L-Aspartate 4-semialdehyde <=> (2S,4S)-4-Hydroxy-2,3,4,5-tetrahydrodipicolinate. L-Aspartate 4-semialdehyde + Pyruvate <=> (2S,4S)-4-Hydroxy-2,3,4,5-tetrahydrodipicolinate + H2O (R10147, EC 4.3.3.7). Catalysed by 4-hydroxy-tetrahydrodipicolinate synthase: D3H41_12350.
(4) (2S,4S)-4-Hydroxy-2,3,4,5-tetrahydrodipicolinate <=> 2,3,4,5-Tetrahydrodipicolinate. 2,3,4,5-Tetrahydrodipicolinate + NAD+ + H2O <=> (2S,4S)-4-Hydroxy-2,3,4,5-tetrahydrodipicolinate + NADH + H+ (R04198, EC 1.17.1.8). Catalysed by 4-hydroxy-tetrahydrodipicolinate reductase: D3H41_02190. Alternatively: 2,3,4,5-Tetrahydrodipicolinate + NADP+ + H2O <=> (2S,4S)-4-Hydroxy-2,3,4,5-tetrahydrodipicolinate + NADPH + H+ (R04199, EC 1.17.1.8). Catalysed by 4-hydroxy-tetrahydrodipicolinate reductase: D3H41_02190.
(5) 2,3,4,5-Tetrahydrodipicolinate <=> LL-2,6-Diaminoheptanedioate. Reaction R07613.
(6) LL-2,6-Diaminoheptanedioate <=> meso-2,6-Diaminoheptanedioate (R02735, EC 5.1.1.7). Catalysed by diaminopimelate epimerase: D3H41_16175.
(7) meso-2,6-Diaminoheptanedioate <=> L-Lysine. meso-2,6-Diaminoheptanedioate <=> L-Lysine + CO2 (R00451, EC 4.1.1.20). Catalysed by diaminopimelate decarboxylase: lysA (D3H41_16180), D3H41_22890.

## Reaction sequence 17 (genes listed for only part of it)
(1) D-Ribulose 1,5-bisphosphate <=> 2-Phosphoglycolate + 3-Phospho-D-glycerate. Reaction R03140.
(2) 2-Phosphoglycolate <=> Glycolate. 2-Phosphoglycolate + H2O <=> Glycolate + Orthophosphate (R01334, EC 3.1.3.18). Catalysed by phosphoglycolate phosphatase: D3H41_15210.
(3) Glycolate + Oxygen <=> Glyoxylate + Hydrogen peroxide. Reaction R00475.
(4) Hydrogen peroxide <=> Oxygen. 2 Hydrogen peroxide <=> Oxygen + 2 H2O (R00009, EC 1.11.1.6). Catalysed by catalase: D3H41_24215.
(5) From the product of step 3: Glyoxylate + L-Glutamate <=> 2-Oxoglutarate + Glycine. Glycine + 2-Oxoglutarate <=> Glyoxylate + L-Glutamate (R00372, EC 2.6.1.44). Catalysed by alanine-glyoxylate transaminase / serine-glyoxylate transaminase / serine-pyruvate transaminase: D3H41_14740.
  Alternative to step 5: Glyoxylate => Glycine. L-Alanine + Glyoxylate <=> Pyruvate + Glycine (R00369, EC 2.6.1.44). Catalysed by alanine-glyoxylate transaminase / serine-glyoxylate transaminase / serine-pyruvate transaminase: D3H41_14740.
(6) Glycine <=> L-Serine. 5,10-Methylenetetrahydrofolate + Glycine + H2O <=> Tetrahydrofolate + L-Serine (R00945, EC 2.1.2.1). Catalysed by glycine hydroxymethyltransferase: D3H41_03580, D3H41_18730.
(7) L-Serine + Glyoxylate <=> Hydroxypyruvate + Glycine (R00588, EC 2.6.1.45). Catalysed by alanine-glyoxylate transaminase / serine-glyoxylate transaminase / serine-pyruvate transaminase: D3H41_14740.
(8) Hydroxypyruvate <=> D-Glycerate. D-Glycerate + NAD+ <=> Hydroxypyruvate + NADH + H+ (R01388, EC 1.1.1.29). Catalysed by glycerate dehydrogenase: D3H41_14565.
(9) D-Glycerate <=> 3-Phospho-D-glycerate. Reaction R01514.
(10) From the product of step 7: Glycine <=> Ammonia. Glycine + Tetrahydrofolate + NAD+ <=> 5,10-Methylenetetrahydrofolate + Ammonia + CO2 + NADH + H+ (R01221, EC 1.4.1.27). Catalysed by glycine cleavage system P protein (glycine dehydrogenase): gcvP (D3H41_18740); dihydrolipoyl dehydrogenase: lpdA (D3H41_13580), D3H41_14975; glycine cleavage system T protein (aminomethyltransferase): gcvT (D3H41_18720); glycine cleavage system H protein: gcvH (D3H41_18735).

## Reaction sequence 18 (genes listed for only part of it)
(1) L-Glutamyl-tRNA(Glu) <=> (S)-4-Amino-5-oxopentanoate. Reaction R04109 (D3H41_03815), as in step 2 of reaction sequence 15.
(2) (S)-4-Amino-5-oxopentanoate <=> 5-Aminolevulinate. Reaction R02272 (hemL), as in step 3 of reaction sequence 15.
(3) 5-Aminolevulinate <=> Porphobilinogen. Reaction R00036 (D3H41_00505), as in step 4 of reaction sequence 15.
(4) Porphobilinogen <=> Hydroxymethylbilane. Reaction R00084 (D3H41_16200), as in step 5 of reaction sequence 15.
(5) Hydroxymethylbilane <=> Uroporphyrinogen III. Reaction R03165 (D3H41_16205), as in step 6 of reaction sequence 15.
(6) Uroporphyrinogen III <=> Precorrin 2. 2 S-Adenosyl-L-methionine + Uroporphyrinogen III <=> 2 S-Adenosyl-L-homocysteine + Precorrin 2 (R03194, EC 2.1.1.107). Catalysed by uroporphyrin-III C-methyltransferase: cobA (D3H41_01450), cobA (D3H41_17545), cobA (D3H41_17935); uroporphyrin-III C-methyltransferase: D3H41_16210.
(7) Precorrin 2 <=> Sirohydrochlorin. Precorrin 2 + NAD+ <=> Sirohydrochlorin + NADH + H+ (R03947, EC 1.3.1.76). Catalysed by precorrin-2 dehydrogenase: D3H41_08360.
(8) Sirohydrochlorin <=> Siroheme. Reaction R02864.

## Reaction sequence 19
(1) L-Valine <=> 3-Methyl-2-oxobutanoic acid. Reaction R01214 (ilvE), as in step 5 of reaction sequence 1.
(2) 3-Methyl-2-oxobutanoic acid <=> 2-Dehydropantoate. 5,10-Methylenetetrahydrofolate + 3-Methyl-2-oxobutanoic acid + H2O <=> Tetrahydrofolate + 2-Dehydropantoate (R01226, EC 2.1.2.11). Catalysed by 3-methyl-2-oxobutanoate hydroxymethyltransferase: panB (D3H41_13530).
(3) 2-Dehydropantoate <=> (R)-Pantoate. (R)-Pantoate + NADP+ <=> 2-Dehydropantoate + NADPH + H+ (R02472, EC 1.1.1.169). Catalysed by 2-dehydropantoate 2-reductase: D3H41_12855.
(4) New starting compound: L-Aspartate <=> beta-Alanine. L-Aspartate <=> beta-Alanine + CO2 (R00489, EC 4.1.1.11). Catalysed by aspartate 1-decarboxylase: panP (D3H41_06145).
(5) (R)-Pantoate + beta-Alanine <=> Pantothenate. ATP + (R)-Pantoate + beta-Alanine <=> AMP + Diphosphate + Pantothenate (R02473, EC 6.3.2.1). Catalysed by pantoate--beta-alanine ligase: D3H41_13535.

## Reaction sequence 20 (genes listed for only part of it)
(1) Ammonia <=> L-Glutamine. ATP + L-Glutamate + Ammonia <=> ADP + Orthophosphate + L-Glutamine (R00253, EC 6.3.1.2). Catalysed by glutamine synthetase: D3H41_00585.
(2) L-Glutamine <=> Carbamoyl phosphate. 2 ATP + L-Glutamine + HCO3- + H2O <=> 2 ADP + Orthophosphate + L-Glutamate + Carbamoyl phosphate (R00575, EC 6.3.5.5). Catalysed by carbamoyl-phosphate synthase large subunit: D3H41_02200; carbamoyl-phosphate synthase small subunit: D3H41_02195.
(3) Carbamoyl phosphate <=> L-Citrulline. Carbamoyl phosphate + L-Ornithine <=> Orthophosphate + L-Citrulline (R01398, EC 2.1.3.3). Catalysed by ornithine carbamoyltransferase: D3H41_14435.
(4) L-Citrulline <=> N-(L-Arginino)succinate. ATP + L-Citrulline + L-Aspartate <=> AMP + Diphosphate + N-(L-Arginino)succinate (R01954, EC 6.3.4.5). Catalysed by argininosuccinate synthase: D3H41_14990.
(5) N-(L-Arginino)succinate <=> L-Arginine. N-(L-Arginino)succinate <=> Fumarate + L-Arginine (R01086, EC 4.3.2.1). Catalysed by argininosuccinate lyase / amino-acid N-acetyltransferase: D3H41_14985.
(6) L-Arginine <=> CO2 + Ammonia. Reaction R13308.

## Reaction sequence 21 (genes listed for only part of it)
(1) D-Glucose 1-phosphate <=> ADP-glucose. ATP + D-Glucose 1-phosphate <=> Diphosphate + ADP-glucose (R00948, EC 2.7.7.27). Catalysed by glucose-1-phosphate adenylyltransferase: glgC (D3H41_05200), glgC (D3H41_18610).
(2) ADP-glucose <=> Amylose. ADP-glucose + Amylose <=> ADP + Amylose (R02421, EC 2.4.1.21). Catalysed by starch synthase: glgA (D3H41_05205).
(3) Amylose <=> Starch (R02110, EC 2.4.1.18). Catalysed by 1,4-alpha-glucan branching enzyme: glgB (D3H41_23190).
(4) Starch <=> Maltodextrin. Starch + n H2O <=> (n+1) Maltodextrin (R11261, EC 3.2.1.68). Catalysed by isoamylase: glgX (D3H41_23075).
(5) Maltodextrin <=> 1-alpha-D-[(1->4)-alpha-D-Glucosyl](n-1)-alpha-D-glucopyranoside. Reaction R01824.
(6) 1-alpha-D-[(1->4)-alpha-D-Glucosyl](n-1)-alpha-D-glucopyranoside <=> alpha,alpha-Trehalose. Reaction R11256.

## Reaction sequence 22 (genes listed for only part of it)
(1) D-Glucose 1-phosphate <=> dTDP-glucose. dTTP + D-Glucose 1-phosphate <=> Diphosphate + dTDP-glucose (R02328, EC 2.7.7.24). Catalysed by glucose-1-phosphate thymidylyltransferase: rfbA (D3H41_01010).
(2) dTDP-glucose <=> dTDP-4-oxo-6-deoxy-D-glucose. dTDP-glucose <=> dTDP-4-oxo-6-deoxy-D-glucose + H2O (R06513, EC 4.2.1.46). Catalysed by dTDP-glucose 4,6-dehydratase: rfbB (D3H41_01005).
(3) dTDP-4-oxo-6-deoxy-D-glucose <=> dTDP-4-dehydro-beta-L-rhamnose. Reaction R06514.
(4) dTDP-4-dehydro-beta-L-rhamnose <=> dTDP-L-rhamnose. Reaction R02777.

## Further reactions
  3-Oxo-OPC8-CoA <=> OPC6-CoA. OPC6-CoA + Acetyl-CoA <=> CoA + 3-Oxo-OPC8-CoA (R07891, EC 2.3.1.16). Catalysed by acetyl-CoA acyltransferase: fadA (D3H41_00090), fadI (D3H41_12025).
  3-Oxo-OPC6-CoA <=> OPC4-CoA. OPC4-CoA + Acetyl-CoA <=> CoA + 3-Oxo-OPC6-CoA (R07895, EC 2.3.1.16). Catalysed by acetyl-CoA acyltransferase: fadA, fadI.
  3-Oxo-OPC4-CoA <=> (+)-7-Isojasmonic acid CoA. (+)-7-Isojasmonic acid CoA + Acetyl-CoA <=> CoA + 3-Oxo-OPC4-CoA (R07899, EC 2.3.1.16). Catalysed by acetyl-CoA acyltransferase: fadA, fadI.
  Acetyl-CoA <=> Acetoacetyl-CoA. 2 Acetyl-CoA <=> CoA + Acetoacetyl-CoA (R00238, EC 2.3.1.16, 2.3.1.9). Catalysed by acetyl-CoA C-acetyltransferase: D3H41_17160, D3H41_19510, D3H41_20190; acetyl-CoA acyltransferase: fadA, fadI.
  (S)-3-Hydroxy-3-methylglutaryl-CoA <=> (R)-Mevalonate. (R)-Mevalonate + CoA + 2 NADP+ <=> (S)-3-Hydroxy-3-methylglutaryl-CoA + 2 NADPH + 2 H+ (R02082, EC 1.1.1.34). Catalysed by hydroxymethylglutaryl-CoA reductase (NADPH): D3H41_18010.
  trans-Anhydromevalonate 5-phosphate <=> Isopentenyl phosphate. trans-Anhydromevalonate 5-phosphate <=> Isopentenyl phosphate + CO2 (R12895, EC 4.1.1.126). Catalysed by flavin prenyltransferase: D3H41_01560.
  D-Fructose 6-phosphate <=> D-Mannose 6-phosphate. D-Mannose 6-phosphate <=> D-Fructose 6-phosphate (R00772, EC 5.3.1.8). Catalysed by mannose-6-phosphate isomerase: manA (D3H41_18015).
  D-Mannose 6-phosphate <=> D-Mannose 1-phosphate (R01818, EC 5.4.2.8). Catalysed by phosphomannomutase: D3H41_24945.
  Anthraniloyl-CoA <=> 2-Methylquinolin-4-ol. Anthraniloyl-CoA + 2 Malonyl-CoA <=> 2-Methylquinolin-4-ol + 3 CO2 + 3 CoA (R12049, EC 2.3.1.-). Catalysed by acyl carrier protein: D3H41_04565.
  Indoleglycerol phosphate <=> Indole. Indoleglycerol phosphate <=> Indole + D-Glyceraldehyde 3-phosphate (R02340, EC 4.2.1.20). Catalysed by tryptophan synthase alpha chain: D3H41_10735; tryptophan synthase beta chain: trpB.
  L-Methionine <=> S-Adenosyl-L-methionine. Orthophosphate + Diphosphate + S-Adenosyl-L-methionine <=> ATP + L-Methionine + H2O (R00177, EC 2.5.1.6). Catalysed by S-adenosylmethionine synthetase: metK (D3H41_14095).
  Prephenate <=> L-Arogenate. Oxaloacetate + L-Arogenate <=> L-Aspartate + Prephenate (R01731, EC 2.6.1.57). Catalysed by aromatic-amino-acid transaminase: D3H41_10410.
  L-Arogenate <=> L-Phenylalanine. L-Arogenate <=> L-Phenylalanine + H2O + CO2 (R00691, EC 4.2.1.51, 4.2.1.91). Catalysed by cyclohexadienyl dehydratase: D3H41_16650; chorismate mutase / prephenate dehydratase: D3H41_02615.
  L-Lysine <=> Cadaverine. L-Lysine <=> Cadaverine + CO2 (R00462, EC 4.1.1.18). Catalysed by lysine decarboxylase: D3H41_15720.
  L-Glutamate + L-Cysteine => gamma-L-Glutamyl-L-cysteine. ATP + L-Glutamate + L-Cysteine <=> ADP + Orthophosphate + gamma-L-Glutamyl-L-cysteine (R00894, EC 6.3.2.2). Catalysed by glutamate---cysteine ligase: D3H41_13695.
  trans,trans-Farnesyl diphosphate <=> di-trans,poly-cis-Undecaprenyl diphosphate. trans,trans-Farnesyl diphosphate + 8 Isopentenyl diphosphate <=> di-trans,poly-cis-Undecaprenyl diphosphate + 8 Diphosphate (R06447, EC 2.5.1.31). Catalysed by undecaprenyl diphosphate synthase: D3H41_12570.
  trans,trans-Farnesyl diphosphate <=> all-trans-Octaprenyl diphosphate. trans,trans-Farnesyl diphosphate + 5 Isopentenyl diphosphate <=> all-trans-Octaprenyl diphosphate + 5 Diphosphate (R09248, EC 2.5.1.90). Catalysed by octaprenyl-diphosphate synthase: D3H41_01630.
  Acyl-carrier protein + Malonyl-CoA <=> Malonyl-[acyl-carrier protein]. Malonyl-CoA + Acyl-carrier protein <=> CoA + Malonyl-[acyl-carrier protein] (R01626, EC 2.3.1.39). Catalysed by [acyl-carrier-protein] S-malonyltransferase: fabD (D3H41_11305).
  Acetyl-CoA <=> Malonyl-CoA. ATP + Acetyl-CoA + HCO3- <=> ADP + Orthophosphate + Malonyl-CoA (R00742, EC 6.4.1.2). Catalysed by acetyl-CoA carboxylase, biotin carboxylase subunit: accC (D3H41_15625); acetyl-CoA carboxylase carboxyl transferase subunit alpha: accA (D3H41_12510); acetyl-CoA carboxylase carboxyl transferase subunit beta: D3H41_11915, D3H41_24580; acetyl-CoA carboxylase biotin carboxyl carrier protein: D3H41_15620.
  Acetaldehyde <=> Acetate. Acetaldehyde + NAD+ + H2O <=> Acetate + NADH + H+ (R00710, EC 1.2.1.3). Catalysed by aldehyde dehydrogenase (NAD+): D3H41_24155.
  Acetate <=> Acetyl-CoA. ATP + Acetate + CoA <=> AMP + Diphosphate + Acetyl-CoA (R00235, EC 6.2.1.1). Catalysed by acetyl-CoA synthetase: acs (D3H41_15610).
  Propanoyl-CoA + Acetyl-CoA <=> 2-Methylacetoacetyl-CoA. Propanoyl-CoA + Acetyl-CoA <=> CoA + 2-Methylacetoacetyl-CoA (R00927, EC 2.3.1.16). Catalysed by acetyl-CoA acyltransferase: fadA, fadI.
  Acetaldehyde <=> Acetate. Acetaldehyde + NADP+ + H2O <=> Acetate + NADPH + H+ (R00711, EC 1.2.1.-). Catalysed by aldehyde dehydrogenase: D3H41_08920.
  Malonyl-CoA <=> Dodecanoyl-[acyl-carrier protein]. Malonyl-CoA + Acetyl-CoA <=> Dodecanoyl-[acyl-carrier protein] (R11671). Catalysed by 3-oxoacyl-[acyl-carrier protein] reductase: fabG (D3H41_04505), fabG (D3H41_11300), D3H41_17190, D3H41_19480, D3H41_20620; [acyl-carrier-protein] S-malonyltransferase: fabD.
  L-Aspartate <=> Oxaloacetate. L-Aspartate + 2-Oxoglutarate <=> Oxaloacetate + L-Glutamate (R00355, EC 2.6.1.1). Catalysed by aspartate aminotransferase: D3H41_18130.
  Oxaloacetate <=> Phosphoenolpyruvate. ATP + Oxaloacetate <=> ADP + Phosphoenolpyruvate + CO2 (R00341, EC 4.1.1.49). Catalysed by phosphoenolpyruvate carboxykinase (ATP): pckA (D3H41_00625).
  Phosphoenolpyruvate + Glycerone <=> Pyruvate + Glycerone phosphate (R01012, EC 2.7.1.121). Catalysed by phosphoenolpyruvate---glycerone phosphotransferase subunit DhaK: dhaK (D3H41_01795).
  Pyruvate <=> Phosphoenolpyruvate. ATP + Pyruvate + H2O <=> AMP + Phosphoenolpyruvate + Orthophosphate (R00199, EC 2.7.9.2). Catalysed by pyruvate, water dikinase: D3H41_20805.
  Pyruvate <=> Phosphoenolpyruvate. ATP + Pyruvate <=> ADP + Phosphoenolpyruvate (R00200, EC 2.7.1.40). Catalysed by pyruvate kinase: pykF (D3H41_01775), pyk (D3H41_11225).
  Pyruvate <=> Acetyl-CoA. Pyruvate + CoA + NAD+ <=> Acetyl-CoA + CO2 + NADH + H+ (R00209, EC 1.2.1.104). Catalysed by pyruvate dehydrogenase E1 component: aceE (D3H41_13590); dihydrolipoyl dehydrogenase: lpdA, D3H41_14975; pyruvate dehydrogenase E2 component (dihydrolipoyllysine-residue acetyltransferase): D3H41_13585.
  4-Coumarate <=> 4-Hydroxystyrene. 4-Coumarate <=> 4-Hydroxystyrene + CO2 (R02952, EC 4.1.1.102). Catalysed by flavin prenyltransferase: D3H41_01560.
  Sinapyl alcohol <=> Syringyl lignin (R03919, EC 1.11.1.21). Catalysed by catalase-peroxidase: katG (D3H41_18955).
  L-Tyrosine <=> 3-(4-Hydroxyphenyl)pyruvate. L-Tyrosine + 2-Oxoglutarate <=> 3-(4-Hydroxyphenyl)pyruvate + L-Glutamate (R00734, EC 2.6.1.1, 2.6.1.57, 2.6.1.9). Catalysed by aspartate aminotransferase: D3H41_18130; histidinol-phosphate aminotransferase: D3H41_05725; aromatic-amino-acid transaminase: D3H41_10410.
  Coniferyl alcohol <=> Guaiacyl lignin (R02596, EC 1.11.1.21). Catalysed by catalase-peroxidase: katG.
  4-Coumaryl alcohol <=> p-Hydroxyphenyl lignin (R04007, EC 1.11.1.21). Catalysed by catalase-peroxidase: katG.
  Dimethylallyl diphosphate <=> tRNA containing 6-isopentenyladenosine. Dimethylallyl diphosphate + tRNA adenine <=> Diphosphate + tRNA containing 6-isopentenyladenosine (R01122, EC 2.5.1.75). Catalysed by tRNA dimethylallyltransferase: miaA (D3H41_15275).
  Dimethylallyl diphosphate <=> 1-Hydroxy-2-methyl-2-butenyl 4-diphosphate. Dimethylallyl diphosphate + 2 Oxidized ferredoxin + H2O <=> 1-Hydroxy-2-methyl-2-butenyl 4-diphosphate + 2 Reduced ferredoxin + 2 H+ (R08210, EC 1.17.7.4). Catalysed by 4-hydroxy-3-methylbut-2-en-1-yl diphosphate reductase: D3H41_02525.
  Menaquinone <=> Menaquinol. Menaquinone + H+ + NADH <=> Menaquinol + NAD+ (R02964, EC 1.6.5.2). Catalysed by NAD(P)H dehydrogenase (quinone): D3H41_12385, D3H41_22585.
  Phylloquinol <=> Phylloquinone. Phylloquinone + NADH + H+ <=> Phylloquinol + NAD+ (R03816, EC 1.6.5.2). Catalysed by NAD(P)H dehydrogenase (quinone): D3H41_12385, D3H41_22585.
  (S)-2-Acetolactate <=> (R)-Acetoin. (S)-2-Acetolactate <=> (R)-Acetoin + CO2 (R02948, EC 4.1.1.5). Catalysed by acetolactate decarboxylase: budA (D3H41_19600).
  Diacetyl <=> (S)-Acetoin. Diacetyl + NADH + H+ <=> (S)-Acetoin + NAD+ (R09078, EC 1.1.1.304). Catalysed by meso-butanediol dehydrogenase / (S,S)-butanediol dehydrogenase / diacetyl reductase: D3H41_20730; meso-butanediol dehydrogenase / (S,S)-butanediol dehydrogenase / diacetyl reductase: D3H41_19610.
  L-Valine <=> 3-Methyl-2-oxobutanoic acid. L-Valine + Pyruvate <=> 3-Methyl-2-oxobutanoic acid + L-Alanine (R01215, EC 2.6.1.66). Catalysed by valine--pyruvate aminotransferase: D3H41_00040; alanine-synthesizing transaminase: D3H41_04725.
  2-Oxoglutarate <=> Succinyl-CoA. 2-Oxoglutarate + CoA + NAD+ <=> Succinyl-CoA + CO2 + NADH + H+ (R08549, EC 1.2.1.105). Catalysed by 2-oxoglutarate dehydrogenase E1 component: sucA (D3H41_04325); dihydrolipoyl dehydrogenase: lpdA, D3H41_14975; 2-oxoglutarate dehydrogenase E2 component (dihydrolipoamide succinyltransferase): D3H41_04330.
  L-Glutamate <=> 2-Oxoglutarate. 2 L-Glutamate + NADP+ <=> L-Glutamine + 2-Oxoglutarate + NADPH + H+ (R00114, EC 1.4.1.13). Catalysed by glutamate synthase (NADPH) large chain: D3H41_02255, D3H41_02265; glutamate synthase (NADPH) small chain: D3H41_02250, D3H41_02260.
  L-Glutamate <=> L-Glutamyl 5-phosphate. ATP + L-Glutamate <=> ADP + L-Glutamyl 5-phosphate (R00239, EC 2.7.2.11). Catalysed by glutamate 5-kinase: D3H41_03395.
  L-Glutamate <=> N-Acetyl-L-glutamate. Acetyl-CoA + L-Glutamate <=> CoA + N-Acetyl-L-glutamate (R00259, EC 2.3.1.1). Catalysed by argininosuccinate lyase / amino-acid N-acetyltransferase: D3H41_14985; amino-acid N-acetyltransferase: D3H41_12900.
  N-Acetyl-L-glutamate <=> N-Acetyl-L-glutamate 5-phosphate. ATP + N-Acetyl-L-glutamate <=> ADP + N-Acetyl-L-glutamate 5-phosphate (R02649, EC 2.7.2.8). Catalysed by acetylglutamate kinase: argB (D3H41_14995).
  L-Glutamate + L-Aspartate 4-semialdehyde <=> 2-Oxoglutarate + L-2,4-Diaminobutanoate (R06977, EC 2.6.1.76). Catalysed by diaminobutyrate-2-oxoglutarate transaminase: ectB (D3H41_06995), D3H41_10625.
  Heme <=> Heme O. Heme + H2O + trans,trans-Farnesyl diphosphate <=> Heme O + Diphosphate (R07411, EC 2.5.1.141). Catalysed by heme o synthase: D3H41_17215, D3H41_24990.
  Heme O <=> Heme A. Heme O + H2O + 2 Acceptor <=> Heme A + 2 Reduced acceptor (R07412, EC 1.17.99.9). Catalysed by heme a synthase: D3H41_24985.
  Heme <=> Biliverdin-IX-delta. Heme + 3 Reduced acceptor + 3 Oxygen <=> Biliverdin-IX-delta + CO + Fe2+ + 3 Acceptor + 3 H2O (R11816, EC 1.14.99.58). Catalysed by heme oxygenase (biliverdin-IX-beta and delta-forming): hutZ (D3H41_24450).
  3-Phospho-D-glycerate <=> 3-Phospho-D-glyceroyl phosphate. ATP + 3-Phospho-D-glycerate <=> ADP + 3-Phospho-D-glyceroyl phosphate (R01512, EC 2.7.2.3). Catalysed by phosphoglycerate kinase: pgk (D3H41_14065).
  3-Phospho-D-glycerate <=> 3-Phosphonooxypyruvate. 3-Phospho-D-glycerate + NAD+ <=> 3-Phosphonooxypyruvate + NADH + H+ (R01513, EC 1.1.1.95). Catalysed by D-3-phosphoglycerate dehydrogenase / 2-oxoglutarate reductase: D3H41_14030.
  L-Serine <=> Pyruvate. L-Serine <=> Pyruvate + Ammonia (R00220, EC 4.3.1.17, 4.3.1.19). Catalysed by L-serine dehydratase: D3H41_10360, D3H41_21310, D3H41_23070; threonine dehydratase: ilvA (D3H41_16635).
  L-Serine <=> O-Phospho-L-serine. O-Phospho-L-serine + H2O <=> L-Serine + Orthophosphate (R00582, EC 3.1.3.3). Catalysed by phosphoserine phosphatase: D3H41_13150.
  O-Phospho-L-serine <=> 3-Phosphonooxypyruvate. O-Phospho-L-serine + 2-Oxoglutarate <=> 3-Phosphonooxypyruvate + L-Glutamate (R04173, EC 2.6.1.52). Catalysed by phosphoserine aminotransferase: D3H41_06200.
  L-Cystathionine <=> L-Homocysteine. L-Cystathionine + H2O <=> L-Homocysteine + Ammonia + Pyruvate (R01286, EC 4.4.1.13). Catalysed by cysteine-S-conjugate beta-lyase: D3H41_05935.
  L-Homocysteine <=> L-Methionine. 5-Methyltetrahydrofolate + L-Homocysteine <=> Tetrahydrofolate + L-Methionine (R00946, EC 2.1.1.13). Catalysed by 5-methyltetrahydrofolate--homocysteine methyltransferase: D3H41_14755.
  2-(2'-Methylthio)ethylmalic acid <=> 3-(2'-Methylthio)ethylmalic acid (R08620, EC 4.2.1.170). Catalysed by 3-isopropylmalate/(R)-2-methylmalate dehydratase large subunit: leuC.
  2-Oxo-5-methylthiopentanoic acid <=> Homomethionine. 2-Oxo-5-methylthiopentanoic acid + L-Amino acid <=> Homomethionine + 2-Oxo acid (R08622, EC 2.6.1.-). Catalysed by branched-chain amino acid aminotransferase: ilvE.
  L-Homocysteine <=> L-Methionine. 5-Methyltetrahydropteroyltri-L-glutamate + L-Homocysteine <=> Tetrahydropteroyltri-L-glutamate + L-Methionine (R04405, EC 2.1.1.14). Catalysed by 5-methyltetrahydropteroyltriglutamate--homocysteine methyltransferase: D3H41_10795, D3H41_10890.
  D-Glycerate <=> 2-Phospho-D-glycerate. D-Glycerate + ATP <=> 2-Phospho-D-glycerate + ADP (R08572, EC 2.7.1.165). Catalysed by glycerate 2-kinase: D3H41_22090.
  2-Phospho-D-glycerate <=> Phosphoenolpyruvate. 2-Phospho-D-glycerate <=> Phosphoenolpyruvate + H2O (R00658, EC 4.2.1.11). Catalysed by enolase 1/2/3: D3H41_13860.
  2-Phospho-D-glycerate <=> 3-Phospho-D-glycerate (R01518, EC 5.4.2.12). Catalysed by 2,3-bisphosphoglycerate-independent phosphoglycerate mutase: D3H41_15390.
  Ammonia <=> L-Glutamine. L-Glutamine + H2O <=> L-Glutamate + Ammonia (R00256, EC 3.5.1.2, 6.3.5.5). Catalysed by glutaminase: D3H41_14180; carbamoyl-phosphate synthase large subunit: D3H41_02200; carbamoyl-phosphate synthase small subunit: D3H41_02195.
  L-Proline <=> (S)-1-Pyrroline-5-carboxylate. L-Proline + NAD+ <=> (S)-1-Pyrroline-5-carboxylate + NADH + H+ (R01248, EC 1.5.1.2). Catalysed by pyrroline-5-carboxylate reductase: D3H41_14150, D3H41_17065.
  L-Proline <=> (S)-1-Pyrroline-5-carboxylate. L-Proline + NADP+ <=> (S)-1-Pyrroline-5-carboxylate + NADPH + H+ (R01251, EC 1.5.1.2). Catalysed by pyrroline-5-carboxylate reductase: D3H41_14150, D3H41_17065.
  L-Proline <=> (S)-1-Pyrroline-5-carboxylate. L-Proline + Quinone <=> (S)-1-Pyrroline-5-carboxylate + Hydroquinone (R01253, EC 1.5.5.2). Catalysed by RHH-type transcriptional regulator, proline utilization regulon repressor / proline dehydrogenase / delta 1-pyrroline-5-carboxylate dehydrogenase: putA (D3H41_22640).
  ATP + Glycerol <=> ADP + sn-Glycerol 3-phosphate (R00847, EC 2.7.1.30). Catalysed by glycerol kinase: glpK (D3H41_12990).
  Links Glycerol and Glycerone. Glycerol + NAD+ <=> Glycerone + NADH + H+ (R01034, EC 1.1.1.6). Catalysed by glycerol dehydrogenase: D3H41_01790.
  Links D-Glyceraldehyde and D-Glycerate. D-Glyceraldehyde + NAD+ + H2O <=> D-Glycerate + NADH + H+ (R01752, EC 1.2.1.3). Catalysed by aldehyde dehydrogenase (NAD+): D3H41_24155.
  Links Triacylglycerol and 1,2-Diacyl-sn-glycerol. Triacylglycerol + H2O <=> 1,2-Diacyl-sn-glycerol + Fatty acid (R02250, EC 3.1.1.3). Catalysed by triacylglycerol lipase: D3H41_05930, D3H41_18795.
  CDP-diacylglycerol <=> Phosphatidylserine. CDP-diacylglycerol + L-Serine <=> CMP + Phosphatidylserine (R01800, EC 2.7.8.8). Catalysed by CDP-diacylglycerol---serine O-phosphatidyltransferase: D3H41_15885.
  Phosphatidylserine <=> Phosphatidylethanolamine. Phosphatidylserine <=> Phosphatidylethanolamine + CO2 (R02055, EC 4.1.1.65). Catalysed by phosphatidylserine decarboxylase: psd (D3H41_15375).

The pathway described above: Biosynthesis of secondary metabolites - Vibrio neocaledonicus
KEGG pathway vnl01110
